One subsystem of lane122s000601_bin.5.o (franciscozorrilla/soil_auxo), a genome-scale metabolic model of an organism or community that the file does not name: 53 reactions and 13 genes.
The model file names no subsystems; reactions are grouped by the subsystem or pathway that their identifiers have in BiGG, VMH, KEGG or MetaCyc, so a group may be only a fragment of its pathway.

reaction | equation | compartment | EC | gene rule | PMID
Acyl-CoA dehydrogenase (octadecanoyl-CoA) | FAD + Stearoyl-CoA (n-C18:0CoA) ⇌ FADH2 + Trans-Octadec-2-enoyl-CoA | cytosol | - | k141_242828_flag_1_multi_7_5856_len_52293_3 or k141_558353_flag_1_multi_8_1104_len_27926_8 | -
3-cis-2-trans-enoyl-CoA isomerase | Octadecenoyl-CoA (n-C18:1CoA) ⇌ Trans-Octadec-2-enoyl-CoA | cytosol | 5.3.3.8 | k141_146226_flag_0_multi_7_9938_len_27208_24 or k141_171616_flag_1_multi_5_8793_len_18130_10 | -
3-hydroxyacyl-CoA dehydratase (3-hydroxyoctadecanoyl-CoA) | (S)-3-Hydroxyoctadecanoyl-CoA ⇌ H2O + Trans-Octadec-2-enoyl-CoA | cytosol | 4.2.1.134, 4.2.1.17 | k141_146226_flag_0_multi_7_9938_len_27208_24 or k141_171616_flag_1_multi_5_8793_len_18130_10 or k141_624668_flag_0_multi_7_1422_len_23313_8 | -
3-cis-2-trans-enoyl-CoA isomerase | Tetradecenoyl-CoA (n-C14:1CoA) ⇌ Trans-Tetradec-2-enoyl-CoA | cytosol | 5.3.3.8 | k141_146226_flag_0_multi_7_9938_len_27208_24 or k141_171616_flag_1_multi_5_8793_len_18130_10 | -
Acyl-CoA dehydrogenase (tetradecanoyl-CoA) | FAD + Tetradecanoyl-CoA (n-C14:0CoA) ⇌ FADH2 + Trans-Tetradec-2-enoyl-CoA | cytosol | 1.3.3.6, 1.3.8.7, 1.3.8.8, 1.3.8.9, 1.3.99.-, 1.3.99.3 | k141_242828_flag_1_multi_7_5856_len_52293_3 or k141_558353_flag_1_multi_8_1104_len_27926_8 | -
3-hydroxyacyl-CoA dehydratase (3-hydroxytetradecanoyl-CoA) | (S)-3-Hydroxytetradecanoyl-CoA ⇌ H2O + Trans-Tetradec-2-enoyl-CoA | cytosol | 4.2.1.17, 4.2.1.74 | k141_146226_flag_0_multi_7_9938_len_27208_24 or k141_171616_flag_1_multi_5_8793_len_18130_10 or k141_624668_flag_0_multi_7_1422_len_23313_8 | -
3-cis-2-trans-enoyl-CoA isomerase | Hexadecenoyl-CoA (n-C16:1CoA) ⇌ Trans-Hexadec-2-enoyl-CoA | cytosol | 5.3.3.8 | k141_146226_flag_0_multi_7_9938_len_27208_24 or k141_171616_flag_1_multi_5_8793_len_18130_10 | -
Acyl-CoA dehydrogenase (hexadecanoyl-CoA) | FAD + Palmitoyl-CoA (n-C16:0CoA) ⇌ FADH2 + Trans-Hexadec-2-enoyl-CoA | cytosol | 1.3.3.6, 1.3.8.7, 1.3.8.8, 1.3.8.9, 1.3.99.-, 1.3.99.3 | k141_242828_flag_1_multi_7_5856_len_52293_3 or k141_558353_flag_1_multi_8_1104_len_27926_8 | -
3-hydroxyacyl-CoA dehydratase (3-hydroxyhexadecanoyl-CoA) | (S)-3-Hydroxyhexadecanoyl-CoA ⇌ H2O + Trans-Hexadec-2-enoyl-CoA | cytosol | 4.2.1.17, 4.2.1.74 | k141_146226_flag_0_multi_7_9938_len_27208_24 or k141_171616_flag_1_multi_5_8793_len_18130_10 or k141_624668_flag_0_multi_7_1422_len_23313_8 | -
3-hydroxyacyl-CoA dehydratase (3-hydroxypentanoyl-CoA) | 3-Hydroxypentoyl-CoA ⇌ H2O + Pent-2-enoyl-CoA | cytosol | - | k141_146226_flag_0_multi_7_9938_len_27208_24 or k141_171616_flag_1_multi_5_8793_len_18130_10 | -
3-ketoacyl-CoA thiolase | 3-Oxododecanoyl-CoA + CoA → Acetyl-CoA + Decanoyl-CoA (n-C10:0CoA) | cytosol | - | k141_212989_flag_1_multi_8_0000_len_17309_9 | -
Acetyl-CoA C-acetyltransferase | 2 Acetyl-CoA ⇌ Acetoacetyl-CoA + CoA | cytosol | 2.3.1.9 | k141_212989_flag_1_multi_8_0000_len_17309_9 | -
3-hydroxyacyl-CoA dehydrogenase (acetoacetyl-CoA) | Acetoacetyl-CoA + H+ + NADH ⇌ (S)-3-Hydroxybutanoyl-CoA + NAD+ | cytosol | 1.1.1.35 | k141_624668_flag_0_multi_7_1422_len_23313_8 | -
3-hydroxyacyl-CoA dehydratase (3-hydroxybutanoyl-CoA) | (S)-3-Hydroxybutanoyl-CoA ⇌ Crotonoyl-CoA + H2O | cytosol | 4.2.1.150, 4.2.1.17, 4.2.1.55 | k141_146226_flag_0_multi_7_9938_len_27208_24 or k141_171616_flag_1_multi_5_8793_len_18130_10 or k141_624668_flag_0_multi_7_1422_len_23313_8 | -
3-hydroxyacyl-CoA dehydrogenase (acetoacetyl-CoA) | (S)-3-Hydroxybutanoyl-CoA + NAD+ → Acetoacetyl-CoA + H+ + NADH | cytosol | 1.1.1.35 | k141_624668_flag_0_multi_7_1422_len_23313_8 | -
3-ketoacyl-CoA thiolase | Acetoacetyl-CoA + CoA → 2 Acetyl-CoA | cytosol | 2.3.1.9 | k141_212989_flag_1_multi_8_0000_len_17309_9 | -
Acetyl-CoA C-acyltransferase (butanoyl-CoA) (r) | Acetyl-CoA + Butanoyl-CoA ⇌ 3-Oxohexanoyl-CoA + CoA | cytosol | 2.3.1.16, 2.3.1.9 | k141_212989_flag_1_multi_8_0000_len_17309_9 or k141_280397_flag_0_multi_6_9959_len_17493_13 | -
3-ketoacyl-CoA thiolase | 3-Oxohexanoyl-CoA + CoA → Acetyl-CoA + Butanoyl-CoA | cytosol | - | k141_212989_flag_1_multi_8_0000_len_17309_9 | -
Acetyl-CoA C-acyltransferase (hexanoyl-CoA) (r) | Acetyl-CoA + Hexanoyl-CoA (n-C6:0CoA) ⇌ 3-Oxooctanoyl-CoA + CoA | cytosol | 2.3.1.9 | k141_212989_flag_1_multi_8_0000_len_17309_9 or k141_280397_flag_0_multi_6_9959_len_17493_13 | -
3-ketoacyl-CoA thiolase | 3-Oxooctanoyl-CoA + CoA → Acetyl-CoA + Hexanoyl-CoA (n-C6:0CoA) | cytosol | - | k141_212989_flag_1_multi_8_0000_len_17309_9 | -
Acetyl-CoA C-acyltransferase (octanoyl-CoA) (r) | Acetyl-CoA + Octanoyl-CoA (n-C8:0CoA) ⇌ 3-Oxodecanoyl-CoA + CoA | cytosol | 2.3.1.16, 2.3.1.9 | k141_212989_flag_1_multi_8_0000_len_17309_9 or k141_280397_flag_0_multi_6_9959_len_17493_13 | -
3-ketoacyl-CoA thiolase | 3-Oxodecanoyl-CoA + CoA → Acetyl-CoA + Octanoyl-CoA (n-C8:0CoA) | cytosol | - | k141_212989_flag_1_multi_8_0000_len_17309_9 | -
Acetyl-CoA C-acyltransferase (decanoyl-CoA) (r) | Acetyl-CoA + Decanoyl-CoA (n-C10:0CoA) ⇌ 3-Oxododecanoyl-CoA + CoA | cytosol | 2.3.1.9 | k141_212989_flag_1_multi_8_0000_len_17309_9 | -
3-hydroxyacyl-CoA dehydrogenase (3-oxododecanoyl-CoA) | 3-Oxododecanoyl-CoA + H+ + NADH ⇌ (S)-3-Hydroxydodecanoyl-CoA + NAD+ | cytosol | 1.1.1.211, 1.1.1.35 | k141_280397_flag_0_multi_6_9959_len_17493_12 or k141_624668_flag_0_multi_7_1422_len_23313_8 | -
3-hydroxyacyl-CoA dehydratase (3-hydroxydodecanoyl-CoA) | (S)-3-Hydroxydodecanoyl-CoA ⇌ Trans-Dodec-2-enoyl-CoA + H2O | cytosol | 4.2.1.17, 4.2.1.74 | k141_146226_flag_0_multi_7_9938_len_27208_24 or k141_171616_flag_1_multi_5_8793_len_18130_10 or k141_624668_flag_0_multi_7_1422_len_23313_8 | -
Acyl-CoA dehydrogenase (dodecanoyl-CoA) | Dodecanoyl-CoA (n-C12:0CoA) + FAD ⇌ Trans-Dodec-2-enoyl-CoA + FADH2 | cytosol | 1.3.3.6, 1.3.8.7, 1.3.8.8, 1.3.99.-, 1.3.99.3 | k141_242828_flag_1_multi_7_5856_len_52293_3 or k141_558353_flag_1_multi_8_1104_len_27926_8 | -
3-hydroxyacyl-CoA dehydrogenase (3-oxododecanoyl-CoA) | (S)-3-Hydroxydodecanoyl-CoA + NAD+ → 3-Oxododecanoyl-CoA + H+ + NADH | cytosol | 1.1.1.211, 1.1.1.35 | k141_624668_flag_0_multi_7_1422_len_23313_8 | -
Acetyl-CoA C-acyltransferase (dodecanoyl-CoA) (r) | Acetyl-CoA + Dodecanoyl-CoA (n-C12:0CoA) ⇌ 3-Oxotetradecanoyl-CoA + CoA | cytosol | 2.3.1.16, 2.3.1.9 | k141_212989_flag_1_multi_8_0000_len_17309_9 | -
3-ketoacyl-CoA thiolase | 3-Oxotetradecanoyl-CoA + CoA → Acetyl-CoA + Dodecanoyl-CoA (n-C12:0CoA) | cytosol | - | k141_212989_flag_1_multi_8_0000_len_17309_9 | -
Acetyl-CoA C-acyltransferase (tetradecanoyl-CoA) (r) | Acetyl-CoA + Tetradecanoyl-CoA (n-C14:0CoA) ⇌ 3-Oxohexadecanoyl-CoA + CoA | cytosol | 2.3.1.155, 2.3.1.16, 2.3.1.9 | k141_212989_flag_1_multi_8_0000_len_17309_9 or k141_280397_flag_0_multi_6_9959_len_17493_13 | -
3-ketoacyl-CoA thiolase | 3-Oxohexadecanoyl-CoA + CoA → Acetyl-CoA + Tetradecanoyl-CoA (n-C14:0CoA) | cytosol | - | k141_212989_flag_1_multi_8_0000_len_17309_9 | -
Acetyl-CoA acyltransferase (hexadecanoyl-CoA), (r) | 3-Oxooctadecanoyl-CoA + CoA ⇌ Acetyl-CoA + Palmitoyl-CoA (n-C16:0CoA) | cytosol | - | k141_212989_flag_1_multi_8_0000_len_17309_9 | -
Acetyl-CoA carboxylase | Acetyl-CoA + ATP + Bicarbonate → ADP + H+ + Malonyl CoA + Phosphate | cytosol | 6.4.1.2 | k141_566317_flag_0_multi_9_0000_len_21485_5 and k141_609125_flag_0_multi_9_9975_len_43118_19 and k141_609125_flag_0_multi_9_9975_len_43118_20 | -
Malonyl-CoA-ACP transacylase | Acyl carrier protein + Malonyl CoA ⇌ CoA + Malonyl-[acyl-carrier protein] | cytosol | 2.3.1.-, 2.3.1.0, 2.3.1.39, 2.3.1.85, 2.3.1.86 | k141_624668_flag_0_multi_7_1422_len_23313_18 or (k141_624668_flag_0_multi_7_1422_len_23313_18 and k141_624668_flag_0_multi_7_1422_len_23313_20) | -
3-hydroxyacyl-CoA dehydrogenase (3-oxohexadecanoyl-CoA) | 3-Oxohexadecanoyl-CoA + H+ + NADH ⇌ (S)-3-Hydroxyhexadecanoyl-CoA + NAD+ | cytosol | 1.1.1.211, 1.1.1.35 | k141_280397_flag_0_multi_6_9959_len_17493_12 or k141_624668_flag_0_multi_7_1422_len_23313_8 | -
3-hydroxyacyl-CoA dehydrogenase (3-oxohexadecanoyl-CoA) | (S)-3-Hydroxyhexadecanoyl-CoA + NAD+ → 3-Oxohexadecanoyl-CoA + H+ + NADH | cytosol | 1.1.1.211, 1.1.1.35 | k141_624668_flag_0_multi_7_1422_len_23313_8 | -
3-hydroxyacyl-CoA dehydrogenase (3-oxotetradecanoyl-CoA) | 3-Oxotetradecanoyl-CoA + H+ + NADH ⇌ (S)-3-Hydroxytetradecanoyl-CoA + NAD+ | cytosol | 1.1.1.211, 1.1.1.35 | k141_280397_flag_0_multi_6_9959_len_17493_12 or k141_624668_flag_0_multi_7_1422_len_23313_8 | -
3-hydroxyacyl-CoA dehydrogenase (3-oxotetradecanoyl-CoA) | (S)-3-Hydroxytetradecanoyl-CoA + NAD+ → 3-Oxotetradecanoyl-CoA + H+ + NADH | cytosol | 1.1.1.211, 1.1.1.35 | k141_624668_flag_0_multi_7_1422_len_23313_8 | -
Acyl-CoA dehydrogenase (octanoyl-CoA) | FAD + Octanoyl-CoA (n-C8:0CoA) ⇌ FADH2 + Trans-Oct-2-enoyl-CoA | cytosol | 1.3.3.6, 1.3.8.7, 1.3.8.8, 1.3.99.-, 1.3.99.3 | k141_242828_flag_1_multi_7_5856_len_52293_3 or k141_558353_flag_1_multi_8_1104_len_27926_8 | -
3-hydroxyacyl-CoA dehydratase (3-hydroxyoctanoyl-CoA) | (S)-3-Hydroxyoctanoyl-CoA ⇌ H2O + Trans-Oct-2-enoyl-CoA | cytosol | 4.2.1.17, 4.2.1.74 | k141_146226_flag_0_multi_7_9938_len_27208_24 or k141_171616_flag_1_multi_5_8793_len_18130_10 or k141_624668_flag_0_multi_7_1422_len_23313_8 | -
3-hydroxyacyl-CoA dehydrogenase (3-oxodecanoyl-CoA) | 3-Oxodecanoyl-CoA + H+ + NADH ⇌ (S)-3-Hydroxydecanoyl-CoA + NAD+ | cytosol | 1.1.1.211, 1.1.1.35 | k141_280397_flag_0_multi_6_9959_len_17493_12 or k141_624668_flag_0_multi_7_1422_len_23313_8 | -
3-hydroxyacyl-CoA dehydratase (3-hydroxydecanoyl-CoA) | (S)-3-Hydroxydecanoyl-CoA ⇌ Trans-Dec-2-enoyl-CoA + H2O | cytosol | 4.2.1.17, 4.2.1.74 | k141_146226_flag_0_multi_7_9938_len_27208_24 or k141_171616_flag_1_multi_5_8793_len_18130_10 or k141_624668_flag_0_multi_7_1422_len_23313_8 | -
Acyl-CoA dehydrogenase (decanoyl-CoA) | Decanoyl-CoA (n-C10:0CoA) + FAD ⇌ Trans-Dec-2-enoyl-CoA + FADH2 | cytosol | 1.3.99.3 | k141_242828_flag_1_multi_7_5856_len_52293_3 or k141_558353_flag_1_multi_8_1104_len_27926_8 | -
3-hydroxyacyl-CoA dehydrogenase (3-oxodecanoyl-CoA) | (S)-3-Hydroxydecanoyl-CoA + NAD+ → 3-Oxodecanoyl-CoA + H+ + NADH | cytosol | 1.1.1.211, 1.1.1.35 | k141_624668_flag_0_multi_7_1422_len_23313_8 | -
Acyl-CoA dehydrogenase (hexanoyl-CoA) | FAD + Hexanoyl-CoA (n-C6:0CoA) ⇌ FADH2 + Trans-Hex-2-enoyl-CoA | cytosol | 1.3.99.3 | k141_242828_flag_1_multi_7_5856_len_52293_3 or k141_558353_flag_1_multi_8_1104_len_27926_8 | -
3-hydroxyacyl-CoA dehydratase (3-hydroxyhexanoyl-CoA) | (S)-3-Hydroxyhexanoyl-CoA ⇌ H2O + Trans-Hex-2-enoyl-CoA | cytosol | 4.2.1.17, 4.2.1.74 | k141_146226_flag_0_multi_7_9938_len_27208_24 or k141_171616_flag_1_multi_5_8793_len_18130_10 or k141_624668_flag_0_multi_7_1422_len_23313_8 | -
3-hydroxyacyl-CoA dehydrogenase (3-oxooctanoyl-CoA) | 3-Oxooctanoyl-CoA + H+ + NADH ⇌ (S)-3-Hydroxyoctanoyl-CoA + NAD+ | cytosol | 1.1.1.211, 1.1.1.35 | k141_280397_flag_0_multi_6_9959_len_17493_12 or k141_624668_flag_0_multi_7_1422_len_23313_8 | -
3-hydroxyacyl-CoA dehydrogenase (3-oxooctanoyl-CoA) | (S)-3-Hydroxyoctanoyl-CoA + NAD+ → 3-Oxooctanoyl-CoA + H+ + NADH | cytosol | 1.1.1.211, 1.1.1.35 | k141_624668_flag_0_multi_7_1422_len_23313_8 | -
Acyl-CoA dehydrogenase (butanoyl-CoA) | Butanoyl-CoA + FAD → Crotonoyl-CoA + FADH2 | cytosol | 1.3.3.6, 1.3.8.1, 1.3.8.7, 1.3.99.-, 1.3.99.3 | k141_242828_flag_1_multi_7_5856_len_52293_3 or k141_558353_flag_1_multi_8_1104_len_27926_8 | -
3-hydroxyacyl-CoA dehydrogenase (3-oxohexanoyl-CoA) | 3-Oxohexanoyl-CoA + H+ + NADH ⇌ (S)-3-Hydroxyhexanoyl-CoA + NAD+ | cytosol | 1.1.1.211, 1.1.1.35 | k141_280397_flag_0_multi_6_9959_len_17493_12 or k141_624668_flag_0_multi_7_1422_len_23313_8 | -
3-hydroxyacyl-CoA dehydrogenase (3-oxohexanoyl-CoA) | (S)-3-Hydroxyhexanoyl-CoA + NAD+ → 3-Oxohexanoyl-CoA + H+ + NADH | cytosol | 1.1.1.211, 1.1.1.35 | k141_624668_flag_0_multi_7_1422_len_23313_8 | -
3-hydroxyacyl-CoA dehydrogenase (3-oxooctadecanoyl-CoA), peroxisomal | 3-Oxooctadecanoyl-CoA + H+ + NADH ⇌ (S)-3-Hydroxyoctadecanoyl-CoA + NAD+ | cytosol | 1.1.1.35 | k141_624668_flag_0_multi_7_1422_len_23313_8 | -
3-hydroxyacyl-CoA dehydrogenase (3-oxooctadecanoyl-CoA) | (S)-3-Hydroxyoctadecanoyl-CoA + NAD+ → 3-Oxooctadecanoyl-CoA + H+ + NADH | cytosol | 1.1.1.35 | k141_624668_flag_0_multi_7_1422_len_23313_8 | -

Genes: k141_212989_flag_1_multi_8_0000_len_17309_9, k141_280397_flag_0_multi_6_9959_len_17493_13, k141_566317_flag_0_multi_9_0000_len_21485_5, k141_609125_flag_0_multi_9_9975_len_43118_19, k141_609125_flag_0_multi_9_9975_len_43118_20, k141_242828_flag_1_multi_7_5856_len_52293_3, k141_558353_flag_1_multi_8_1104_len_27926_8, k141_146226_flag_0_multi_7_9938_len_27208_24, k141_171616_flag_1_multi_5_8793_len_18130_10, k141_624668_flag_0_multi_7_1422_len_23313_8, k141_280397_flag_0_multi_6_9959_len_17493_12, k141_624668_flag_0_multi_7_1422_len_23313_18, k141_624668_flag_0_multi_7_1422_len_23313_20

Subsystem: Membrane Lipid Metabolism